# Cardiolipin Biosynthesis CL(18:2(9Z,12Z)/22:5(4Z,7Z,10Z,13Z,16Z)/18:2(9Z,12Z)/22:6(4Z,7Z,10Z,13Z,16Z,19Z)) (SMP0071893, PW072909)

Organism: Mus musculus
Category: Metabolic

## Description
Cardiolipin (CL) is an important component of the inner mitochondrial membrane where it constitutes about 20% of the total lipid composition. It is essential for the optimal function of numerous enzymes that are involved in mitochondrial energy metabolism (Wikipedia). Cardiolipin biosynthesis occurs mainly in the mitochondria, but there also exists an alternative synthesis route for CDP-diacylglycerol that takes place in the endoplasmic reticulum. This second route may supplement this pathway. All membrane-localized enzymes are coloured dark green in the image. First, dihydroxyacetone phosphate (or glycerone phosphate) from glycolysis is used by the cytosolic enzyme glycerol-3-phosphate dehydrogenase [NAD(+)] to synthesize sn-glycerol 3-phosphate. Second, the mitochondrial outer membrane enzyme glycerol-3-phosphate acyltransferase esterifies an acyl-group to the sn-1 position of sn-glycerol 3-phosphate to form 1-acyl-sn-glycerol 3-phosphate (lysophosphatidic acid or LPA). Third, the enzyme 1-acyl-sn-glycerol-3-phosphate acyltransferase converts LPA into phosphatidic acid (PA or 1,2-diacyl-sn-glycerol 3-phosphate) by esterifying an acyl-group to the sn-2 position of the glycerol backbone. PA is then transferred to the inner mitochondrial membrane to continue cardiolipin synthesis. Fourth, magnesium-dependent phosphatidate cytidylyltransferase catalyzes the conversion of PA into CDP-diacylglycerol. Fifth, CDP-diacylglycerol--glycerol-3-phosphate 3-phosphatidyltransferase synthesizes phosphatidylglycerophosphate (PGP). Sixth, phosphatidylglycerophosphatase and protein-tyrosine phosphatase dephosphorylates PGP to form phosphatidylglycerol (PG). Last, cardiolipin synthase catalyzes the synthesis of cardiolipin by transferring a phosphatidyl group from a second CDP-diacylglycerol to PG. It requires a divalent metal cation cofactor.

## Steps
1. NADH + Dihydroxyacetone phosphate + Hydrogen Ion => NAD + Glycerol 3-phosphate; catalysed by Glycerol-3-phosphate dehydrogenase [NAD(+)], cytoplasmic (Gpd1)
2. Linoleoyl-CoA + Glycerol 3-phosphate => Coenzyme A + LPA(18:2(9Z,12Z)/0:0); catalysed by Glycerol-3-phosphate acyltransferase 1, mitochondrial (Gpam)
3. Osbondoyl-CoA + LPA(18:2(9Z,12Z)/0:0) => Coenzyme A + PA(18:2(9Z,12Z)/22:5(4Z,7Z,10Z,13Z,16Z)); catalysed by 1-acyl-sn-glycerol-3-phosphate acyltransferase epsilon (Agpat5)
4. Transport: PA(18:2(9Z,12Z)/22:5(4Z,7Z,10Z,13Z,16Z)) [Mitochondrial Outer Membrane] => PA(18:2(9Z,12Z)/22:5(4Z,7Z,10Z,13Z,16Z)) [Mitochondrial Inner Membrane]
5. PA(18:2(9Z,12Z)/22:5(4Z,7Z,10Z,13Z,16Z)) + Cytidine triphosphate => CDP-DG(18:2(9Z,12Z)/22:5(4Z,7Z,10Z,13Z,16Z)) + Pyrophosphate; catalysed by Phosphatidate cytidylyltransferase 2 (Cds2); EC 2.7.7.41
6. CDP-DG(18:2(9Z,12Z)/22:5(4Z,7Z,10Z,13Z,16Z)) + Glycerol 3-phosphate => Cytidine monophosphate + PGP(18:2(9Z,12Z)/22:5(4Z,7Z,10Z,13Z,16Z)); catalysed by CDP-diacylglycerol--glycerol-3-phosphate 3-phosphatidyltransferase, mitochondrial (Pgs1); EC 2.7.8.5
7. Water + PGP(18:2(9Z,12Z)/22:5(4Z,7Z,10Z,13Z,16Z)) => PG(18:2(9Z,12Z)/22:5(4Z,7Z,10Z,13Z,16Z)) + Phosphate; catalysed by Phosphatidylglycerophosphatase and protein-tyrosine phosphatase 1 (Ptpmt1)
8. PG(18:2(9Z,12Z)/22:5(4Z,7Z,10Z,13Z,16Z)) + CDP-DG(18:2(9Z,12Z)/22:6(4Z,7Z,10Z,13Z,16Z,19Z)) => Cytidine monophosphate + CL(18:2(9Z,12Z)/22:5(4Z,7Z,10Z,13Z,16Z)/18:2(9Z,12Z)/22:6(4Z,7Z,10Z,13Z,16Z,19Z)); catalysed by Cardiolipin synthase (CMP-forming) (Crls1)

## Linked pathways
Glycolysis via Dihydroxyacetone phosphate

## Proteins
Glycerol-3-phosphate acyltransferase 1, mitochondrial (Gpam, Q61586); Phosphatidylglycerophosphatase and protein-tyrosine phosphatase 1 (Ptpmt1, Q66GT5); CDP-diacylglycerol--glycerol-3-phosphate 3-phosphatidyltransferase, mitochondrial (Pgs1, Q8BHF7); Phosphatidate cytidylyltransferase 2 (Cds2, Q99L43); 1-acyl-sn-glycerol-3-phosphate acyltransferase epsilon (Agpat5, Q9D1E8); Cardiolipin synthase (CMP-forming) (Crls1, Q80ZM8); Glycerol-3-phosphate dehydrogenase [NAD(+)], cytoplasmic (Gpd1, P13707)

## Metabolites
CDP-DG(18:2(9Z,12Z)/22:5(4Z,7Z,10Z,13Z,16Z)); CDP-DG(18:2(9Z,12Z)/22:6(4Z,7Z,10Z,13Z,16Z,19Z)); CL(18:2(9Z,12Z)/22:5(4Z,7Z,10Z,13Z,16Z)/18:2(9Z,12Z)/22:6(4Z,7Z,10Z,13Z,16Z,19Z)); Coenzyme A; Cytidine monophosphate; Cytidine triphosphate; Dihydroxyacetone phosphate; Glycerol 3-phosphate; Hydrogen Ion; LPA(18:2(9Z,12Z)/0:0); Linoleoyl-CoA; NAD; NADH; Osbondoyl-CoA; PA(18:2(9Z,12Z)/22:5(4Z,7Z,10Z,13Z,16Z)); PG(18:2(9Z,12Z)/22:5(4Z,7Z,10Z,13Z,16Z)); PGP(18:2(9Z,12Z)/22:5(4Z,7Z,10Z,13Z,16Z)); Phosphate; Pyrophosphate; Water